# Biosynthesis of secondary metabolites - Methylomonas methanica (part 1 of 2)
KEGG pathway mmt01110
Organism: Methylomonas methanica (Prokaryotes > Bacteria > other Gammaproteobacteria > Methylomonas)
Derived from the reference map by orthology, which does not show that the pathway is active here.
Class: Pathway map

[Heme biosynthesis, plants and bacteria, glutamate => heme (module M00121, complete in this genome)]
Step 1: L-Glutamate <=> L-Glutamyl-tRNA(Glu). tRNA(Glu) + L-Glutamate + ATP <=> L-Glutamyl-tRNA(Glu) + Diphosphate + AMP (R05578, EC 6.1.1.17). Catalysed by glutamyl-tRNA synthetase: Metme_3892.
Step 2: L-Glutamyl-tRNA(Glu) <=> (S)-4-Amino-5-oxopentanoate. L-Glutamyl-tRNA(Glu) + NADPH + H+ <=> (S)-4-Amino-5-oxopentanoate + tRNA(Glu) + NADP+ (R04109, EC 1.2.1.70). Catalysed by glutamyl-tRNA reductase: Metme_3837.
Step 3: (S)-4-Amino-5-oxopentanoate <=> 5-Aminolevulinate. 5-Aminolevulinate <=> (S)-4-Amino-5-oxopentanoate (R02272, EC 5.4.3.8). Catalysed by glutamate-1-semialdehyde 2,1-aminomutase: Metme_4612.
Step 4: 5-Aminolevulinate <=> Porphobilinogen. 2 5-Aminolevulinate <=> Porphobilinogen + 2 H2O (R00036, EC 4.2.1.24). Catalysed by porphobilinogen synthase: Metme_4085.
Step 5: Porphobilinogen <=> Hydroxymethylbilane. 4 Porphobilinogen + H2O <=> Hydroxymethylbilane + 4 Ammonia (R00084, EC 2.5.1.61). Catalysed by hydroxymethylbilane synthase: Metme_4113.
Step 6: Hydroxymethylbilane <=> Uroporphyrinogen III. Hydroxymethylbilane <=> Uroporphyrinogen III + H2O (R03165, EC 4.2.1.75). Catalysed by uroporphyrinogen-III synthase: Metme_4114.
Step 7: Uroporphyrinogen III <=> Coproporphyrinogen III. Uroporphyrinogen III <=> Coproporphyrinogen III + 4 CO2 (R03197, EC 4.1.1.37). Catalysed by uroporphyrinogen decarboxylase: Metme_0424.
Step 8: Coproporphyrinogen III <=> Protoporphyrinogen IX. Coproporphyrinogen III + Oxygen <=> Protoporphyrinogen IX + 2 CO2 + 2 H2O (R03220, EC 1.3.3.3). Catalysed by coproporphyrinogen III oxidase: Metme_0156. Alternatively: Coproporphyrinogen III + 2 S-Adenosyl-L-methionine <=> Protoporphyrinogen IX + 2 CO2 + 2 L-Methionine + 2 5'-Deoxyadenosine (R06895, EC 1.3.98.3). Catalysed by oxygen-independent coproporphyrinogen III oxidase: Metme_2342.
Step 9: Protoporphyrinogen IX => Protoporphyrin. Protoporphyrinogen IX + 3 Quinone <=> Protoporphyrin + 3 Hydroquinone (R09489, EC 1.3.5.3). Catalysed by menaquinone-dependent protoporphyrinogen oxidase: Metme_3250. Alternatively: Protoporphyrinogen IX + 3 Acceptor <=> Protoporphyrin + 3 Reduced acceptor (R12605, EC 1.3.99.-). Catalysed by protoporphyrinogen IX oxidase: Metme_1345.
Step 10: Protoporphyrin <=> Heme. Protoporphyrin + Fe2+ <=> Heme + 2 H+ (R00310, EC 4.98.1.1). Catalysed by protoporphyrin/coproporphyrin ferrochelatase: Metme_1078.

[Valine/isoleucine biosynthesis, pyruvate => valine / 2-oxobutanoate => isoleucine (module M00019, complete in this genome)]
Step 1: Pyruvate <=> (S)-2-Acetolactate. (S)-2-Acetolactate + CO2 <=> 2 Pyruvate (R00226, EC 2.2.1.6). Catalysed by acetolactate synthase I/II/III large subunit: Metme_0952, Metme_1122; acetolactate synthase I/III small subunit: Metme_0951.
Step 2: (S)-2-Acetolactate <=> 3-Hydroxy-3-methyl-2-oxobutanoic acid (R05071, EC 1.1.1.86). Catalysed by ketol-acid reductoisomerase: Metme_0950.
Step 3: 3-Hydroxy-3-methyl-2-oxobutanoic acid <=> (R)-2,3-Dihydroxy-3-methylbutanoate. (R)-2,3-Dihydroxy-3-methylbutanoate + NADP+ <=> 3-Hydroxy-3-methyl-2-oxobutanoic acid + NADPH + H+ (R04440, EC 1.1.1.86). Catalysed by ketol-acid reductoisomerase: Metme_0950.
* Alternative to steps 2-3: (S)-2-Acetolactate => (R)-2,3-Dihydroxy-3-methylbutanoate. (R)-2,3-Dihydroxy-3-methylbutanoate + NADP+ <=> (S)-2-Acetolactate + NADPH + H+ (R04439, EC 1.1.1.86). Catalysed by ketol-acid reductoisomerase: Metme_0950.
Step 4: (R)-2,3-Dihydroxy-3-methylbutanoate <=> 3-Methyl-2-oxobutanoic acid. (R)-2,3-Dihydroxy-3-methylbutanoate <=> 3-Methyl-2-oxobutanoic acid + H2O (R04441, EC 4.2.1.9). Catalysed by dihydroxy-acid dehydratase: Metme_2559.
Step 5: 3-Methyl-2-oxobutanoic acid <=> L-Valine. L-Valine + 2-Oxoglutarate <=> 3-Methyl-2-oxobutanoic acid + L-Glutamate (R01214, EC 2.6.1.42). Catalysed by branched-chain amino acid aminotransferase: Metme_2103, Metme_2569.
Step 6: New starting compound: 2-Oxobutanoate <=> (S)-2-Aceto-2-hydroxybutanoate. Pyruvate + 2-Oxobutanoate <=> (S)-2-Aceto-2-hydroxybutanoate + CO2 (R08648, EC 2.2.1.6). Catalysed by acetolactate synthase I/II/III large subunit: Metme_0952, Metme_1122; acetolactate synthase I/III small subunit: Metme_0951.
Step 7: (S)-2-Aceto-2-hydroxybutanoate <=> (R)-3-Hydroxy-3-methyl-2-oxopentanoate (R05069, EC 1.1.1.86). Catalysed by ketol-acid reductoisomerase: Metme_0950.
Step 8: (R)-3-Hydroxy-3-methyl-2-oxopentanoate <=> (R)-2,3-Dihydroxy-3-methylpentanoate. (R)-2,3-Dihydroxy-3-methylpentanoate + NADP+ <=> (R)-3-Hydroxy-3-methyl-2-oxopentanoate + NADPH + H+ (R05068, EC 1.1.1.86). Catalysed by ketol-acid reductoisomerase: Metme_0950.
Step 9: (R)-2,3-Dihydroxy-3-methylpentanoate <=> (S)-3-Methyl-2-oxopentanoic acid. (R)-2,3-Dihydroxy-3-methylpentanoate <=> (S)-3-Methyl-2-oxopentanoic acid + H2O (R05070, EC 4.2.1.9). Catalysed by dihydroxy-acid dehydratase: Metme_2559.
Step 10: (S)-3-Methyl-2-oxopentanoic acid <=> L-Isoleucine. L-Isoleucine + 2-Oxoglutarate <=> (S)-3-Methyl-2-oxopentanoic acid + L-Glutamate (R02199, EC 2.6.1.42). Catalysed by branched-chain amino acid aminotransferase: Metme_2103, Metme_2569.

[Histidine biosynthesis, PRPP => histidine (module M00026, complete in this genome)]
Step 1: 5-Phospho-alpha-D-ribose 1-diphosphate <=> 1-(5-Phospho-D-ribosyl)-ATP. 1-(5-Phospho-D-ribosyl)-ATP + Diphosphate <=> ATP + 5-Phospho-alpha-D-ribose 1-diphosphate (R01071, EC 2.4.2.17). Catalysed by ATP phosphoribosyltransferase: Metme_0696; ATP phosphoribosyltransferase regulatory subunit: Metme_2841.
Step 2: 1-(5-Phospho-D-ribosyl)-ATP <=> Phosphoribosyl-AMP. 1-(5-Phospho-D-ribosyl)-ATP + H2O <=> Phosphoribosyl-AMP + Diphosphate (R04035, EC 3.6.1.31). Catalysed by phosphoribosyl-ATP pyrophosphohydrolase: Metme_4583.
Step 3: Phosphoribosyl-AMP <=> 5-(5-Phospho-D-ribosylaminoformimino)-1-(5-phosphoribosyl)-imidazole-4-carboxamide. Phosphoribosyl-AMP + H2O <=> 5-(5-Phospho-D-ribosylaminoformimino)-1-(5-phosphoribosyl)-imidazole-4-carboxamide (R04037, EC 3.5.4.19). Catalysed by phosphoribosyl-AMP cyclohydrolase: Metme_4200.
Step 4: 5-(5-Phospho-D-ribosylaminoformimino)-1-(5-phosphoribosyl)-imidazole-4-carboxamide <=> N-(5'-Phospho-D-1'-ribulosylformimino)-5-amino-1-(5''-phospho-D-ribosyl)-4-imidazolecarboxamide (R04640, EC 5.3.1.16). Catalysed by phosphoribosylformimino-5-aminoimidazole carboxamide ribotide isomerase: Metme_2269, Metme_4198.
Step 5: N-(5'-Phospho-D-1'-ribulosylformimino)-5-amino-1-(5''-phospho-D-ribosyl)-4-imidazolecarboxamide <=> D-erythro-1-(Imidazol-4-yl)glycerol 3-phosphate. N-(5'-Phospho-D-1'-ribulosylformimino)-5-amino-1-(5''-phospho-D-ribosyl)-4-imidazolecarboxamide + L-Glutamine <=> D-erythro-1-(Imidazol-4-yl)glycerol 3-phosphate + 1-(5'-Phosphoribosyl)-5-amino-4-imidazolecarboxamide + L-Glutamate (R04558, EC 4.3.2.10). Catalysed by imidazole glycerol-phosphate synthase subunit HisF: Metme_1170, Metme_4199; imidazole glycerol-phosphate synthase subunit HisH: Metme_1171, Metme_4197.
Step 6: D-erythro-1-(Imidazol-4-yl)glycerol 3-phosphate <=> 3-(Imidazol-4-yl)-2-oxopropyl phosphate. D-erythro-1-(Imidazol-4-yl)glycerol 3-phosphate <=> 3-(Imidazol-4-yl)-2-oxopropyl phosphate + H2O (R03457, EC 4.2.1.19). Catalysed by imidazoleglycerol-phosphate dehydratase: Metme_4196.
Step 7: 3-(Imidazol-4-yl)-2-oxopropyl phosphate <=> L-Histidinol phosphate. L-Histidinol phosphate + 2-Oxoglutarate <=> 3-(Imidazol-4-yl)-2-oxopropyl phosphate + L-Glutamate (R03243, EC 2.6.1.9). Catalysed by histidinol-phosphate aminotransferase: Metme_0677, Metme_1879.
Step 8: L-Histidinol phosphate <=> L-Histidinol. L-Histidinol phosphate + H2O <=> L-Histidinol + Orthophosphate (R03013, EC 3.1.3.15). Catalysed by histidinol-phosphatase: Metme_3715.
Step 9: L-Histidinol <=> L-Histidinal. L-Histidinol + NAD+ <=> L-Histidinal + NADH + H+ (R03012, EC 1.1.1.23). Catalysed by histidinol dehydrogenase: Metme_0695.
Step 10: L-Histidinal <=> L-Histidine. L-Histidinal + H2O + NAD+ <=> L-Histidine + NADH + H+ (R01163, EC 1.1.1.23). Catalysed by histidinol dehydrogenase: Metme_0695.

[Siroheme biosynthesis, glutamyl-tRNA => siroheme (module M00846, complete in this genome)]
Step 1: L-Glutamyl-tRNA(Glu) <=> (S)-4-Amino-5-oxopentanoate. Reaction R04109 (Metme_3837), as in step 2 of module M00121.
Step 2: (S)-4-Amino-5-oxopentanoate <=> 5-Aminolevulinate. Reaction R02272 (Metme_4612), as in step 3 of module M00121.
Step 3: 5-Aminolevulinate <=> Porphobilinogen. Reaction R00036 (Metme_4085), as in step 4 of module M00121.
Step 4: Porphobilinogen <=> Hydroxymethylbilane. Reaction R00084 (Metme_4113), as in step 5 of module M00121.
Step 5: Hydroxymethylbilane <=> Uroporphyrinogen III. Reaction R03165 (Metme_4114), as in step 6 of module M00121.
Step 6: Uroporphyrinogen III <=> Precorrin 2. 2 S-Adenosyl-L-methionine + Uroporphyrinogen III <=> 2 S-Adenosyl-L-homocysteine + Precorrin 2 (R03194, EC 2.1.1.107). Catalysed by uroporphyrin-III C-methyltransferase / precorrin-2 dehydrogenase / sirohydrochlorin ferrochelatase: Metme_3717; uroporphyrin-III C-methyltransferase: Metme_4115.
Step 7: Precorrin 2 <=> Sirohydrochlorin. Precorrin 2 + NAD+ <=> Sirohydrochlorin + NADH + H+ (R03947, EC 1.3.1.76). Catalysed by uroporphyrin-III C-methyltransferase / precorrin-2 dehydrogenase / sirohydrochlorin ferrochelatase: Metme_3717.
Step 8: Sirohydrochlorin <=> Siroheme. Siroheme + 2 H+ <=> Fe2+ + Sirohydrochlorin (R02864, EC 4.99.1.4). Catalysed by uroporphyrin-III C-methyltransferase / precorrin-2 dehydrogenase / sirohydrochlorin ferrochelatase: Metme_3717.

[Shikimate pathway, phosphoenolpyruvate + erythrose-4P => chorismate (module M00022, complete in this genome)]
Step 1: Phosphoenolpyruvate + D-Erythrose 4-phosphate <=> 2-Dehydro-3-deoxy-D-arabino-heptonate 7-phosphate. Phosphoenolpyruvate + D-Erythrose 4-phosphate + H2O <=> 2-Dehydro-3-deoxy-D-arabino-heptonate 7-phosphate + Orthophosphate (R01826, EC 2.5.1.54). Catalysed by 3-deoxy-7-phosphoheptulonate synthase: Metme_0512.
Step 2: 2-Dehydro-3-deoxy-D-arabino-heptonate 7-phosphate <=> 3-Dehydroquinate. 2-Dehydro-3-deoxy-D-arabino-heptonate 7-phosphate <=> 3-Dehydroquinate + Orthophosphate (R03083, EC 4.2.3.4). Catalysed by 3-dehydroquinate synthase: Metme_0422.
Step 3: 3-Dehydroquinate <=> 3-Dehydroshikimate. 3-Dehydroquinate <=> 3-Dehydroshikimate + H2O (R03084, EC 4.2.1.10). Catalysed by 3-dehydroquinate dehydratase II: Metme_1742.
Step 4: 3-Dehydroshikimate <=> Shikimate. Shikimate + NADP+ <=> 3-Dehydroshikimate + NADPH + H+ (R02413, EC 1.1.1.25). Catalysed by shikimate dehydrogenase: Metme_4087.
Step 5: Shikimate <=> Shikimate 3-phosphate. ATP + Shikimate <=> ADP + Shikimate 3-phosphate (R02412, EC 2.7.1.71). Catalysed by shikimate kinase: Metme_0421.
Step 6: Shikimate 3-phosphate <=> 5-O-(1-Carboxyvinyl)-3-phosphoshikimate. Phosphoenolpyruvate + Shikimate 3-phosphate <=> Orthophosphate + 5-O-(1-Carboxyvinyl)-3-phosphoshikimate (R03460, EC 2.5.1.19). Catalysed by 3-phosphoshikimate 1-carboxyvinyltransferase: Metme_1881.
Step 7: 5-O-(1-Carboxyvinyl)-3-phosphoshikimate <=> Chorismate. 5-O-(1-Carboxyvinyl)-3-phosphoshikimate <=> Chorismate + Orthophosphate (R01714, EC 4.2.3.5). Catalysed by chorismate synthase: Metme_2672.

[Tryptophan biosynthesis, chorismate => tryptophan (module M00023, complete in this genome)]
Step 1: Chorismate <=> Anthranilate. Chorismate + Ammonia <=> Anthranilate + Pyruvate + H2O (R00985, EC 4.1.3.27). Catalysed by anthranilate synthase component I: Metme_4596; anthranilate synthase component II: Metme_4595. Alternatively: Chorismate + L-Glutamine <=> Anthranilate + Pyruvate + L-Glutamate (R00986, EC 4.1.3.27). Catalysed by anthranilate synthase component I: Metme_4596; anthranilate synthase component II: Metme_4595.
Step 2: Anthranilate <=> N-(5-Phospho-D-ribosyl)anthranilate. N-(5-Phospho-D-ribosyl)anthranilate + Diphosphate <=> Anthranilate + 5-Phospho-alpha-D-ribose 1-diphosphate (R01073, EC 2.4.2.18). Catalysed by anthranilate phosphoribosyltransferase: Metme_4462.
Step 3: N-(5-Phospho-D-ribosyl)anthranilate <=> 1-(2-Carboxyphenylamino)-1-deoxy-D-ribulose 5-phosphate (R03509, EC 5.3.1.24). Catalysed by phosphoribosylanthranilate isomerase: Metme_0604.
Step 4: 1-(2-Carboxyphenylamino)-1-deoxy-D-ribulose 5-phosphate <=> Indoleglycerol phosphate. 1-(2-Carboxyphenylamino)-1-deoxy-D-ribulose 5-phosphate <=> Indoleglycerol phosphate + CO2 + H2O (R03508, EC 4.1.1.48). Catalysed by indole-3-glycerol phosphate synthase: Metme_4463.
Step 5: Indoleglycerol phosphate <=> L-Tryptophan. L-Serine + Indoleglycerol phosphate <=> L-Tryptophan + D-Glyceraldehyde 3-phosphate + H2O (R02722, EC 4.2.1.20). Catalysed by tryptophan synthase alpha chain: Metme_0606; tryptophan synthase beta chain: Metme_0605.

[Pantothenate biosynthesis, valine/L-aspartate => pantothenate (module M00119, complete in this genome)]
Step 1: L-Valine <=> 3-Methyl-2-oxobutanoic acid. Reaction R01214 (Metme_2103, Metme_2569), as in step 5 of module M00019.
Step 2: 3-Methyl-2-oxobutanoic acid <=> 2-Dehydropantoate. 5,10-Methylenetetrahydrofolate + 3-Methyl-2-oxobutanoic acid + H2O <=> Tetrahydrofolate + 2-Dehydropantoate (R01226, EC 2.1.2.11). Catalysed by 3-methyl-2-oxobutanoate hydroxymethyltransferase: Metme_0356.
Step 3: 2-Dehydropantoate <=> (R)-Pantoate. (R)-Pantoate + NADP+ <=> 2-Dehydropantoate + NADPH + H+ (R02472, EC 1.1.1.169). Catalysed by 2-dehydropantoate 2-reductase: Metme_0090.
Step 4: New starting compound: L-Aspartate <=> beta-Alanine. L-Aspartate <=> beta-Alanine + CO2 (R00489, EC 4.1.1.11). Catalysed by aspartate 1-decarboxylase: Metme_0354.
Step 5: (R)-Pantoate + beta-Alanine <=> Pantothenate. ATP + (R)-Pantoate + beta-Alanine <=> AMP + Diphosphate + Pantothenate (R02473, EC 6.3.2.1). Catalysed by pantoate--beta-alanine ligase: Metme_0355.

[Leucine biosynthesis, 2-oxoisovalerate => 2-oxoisocaproate (module M00432, complete in this genome)]
Step 1: 3-Methyl-2-oxobutanoic acid + Acetyl-CoA <=> alpha-Isopropylmalate. alpha-Isopropylmalate + CoA <=> Acetyl-CoA + 3-Methyl-2-oxobutanoic acid + H2O (R01213, EC 2.3.3.13). Catalysed by 2-isopropylmalate synthase: Metme_0897, Metme_2113.
Step 2: alpha-Isopropylmalate <=> (2R,3S)-3-Isopropylmalate. alpha-Isopropylmalate <=> 2-Isopropylmaleate + H2O (R03968, EC 4.2.1.33). Catalysed by 3-isopropylmalate/(R)-2-methylmalate dehydratase large subunit: Metme_4020; 3-isopropylmalate/(R)-2-methylmalate dehydratase small subunit: Metme_4021. Then: (2R,3S)-3-Isopropylmalate <=> 2-Isopropylmaleate + H2O (R04001, EC 4.2.1.33). Catalysed by 3-isopropylmalate/(R)-2-methylmalate dehydratase large subunit: Metme_4020; 3-isopropylmalate/(R)-2-methylmalate dehydratase small subunit: Metme_4021.
Step 3: (2R,3S)-3-Isopropylmalate => 4-Methyl-2-oxopentanoate. (2R,3S)-3-Isopropylmalate + NAD+ <=> (2S)-2-Isopropyl-3-oxosuccinate + NADH + H+ (R04426, EC 1.1.1.85). Catalysed by 3-isopropylmalate dehydrogenase: Metme_0869, Metme_4022. Then: 4-Methyl-2-oxopentanoate + CO2 <=> (2S)-2-Isopropyl-3-oxosuccinate (R01652). Non-enzymatic.

[dTDP-L-Rha biosynthesis, Glc-1P => dTDP-L-Rha (module M00793, complete in this genome)]
Step 1: D-Glucose 1-phosphate <=> dTDP-glucose. dTTP + D-Glucose 1-phosphate <=> Diphosphate + dTDP-glucose (R02328, EC 2.7.7.24). Catalysed by glucose-1-phosphate thymidylyltransferase: Metme_2657.
Step 2: dTDP-glucose <=> dTDP-4-oxo-6-deoxy-D-glucose. dTDP-glucose <=> dTDP-4-oxo-6-deoxy-D-glucose + H2O (R06513, EC 4.2.1.46). Catalysed by dTDP-glucose 4,6-dehydratase: Metme_2659.
Step 3: dTDP-4-oxo-6-deoxy-D-glucose <=> dTDP-4-dehydro-beta-L-rhamnose (R06514, EC 5.1.3.13). Catalysed by dTDP-4-dehydrorhamnose 3,5-epimerase: Metme_2656.
Step 4: dTDP-4-dehydro-beta-L-rhamnose <=> dTDP-L-rhamnose. dTDP-L-rhamnose + NADP+ <=> dTDP-4-dehydro-beta-L-rhamnose + NADPH + H+ (R02777, EC 1.1.1.133). Catalysed by dTDP-4-dehydrorhamnose reductase: Metme_2658.

[Cysteine biosynthesis, serine => cysteine (module M00021, complete in this genome)]
Step 1: L-Serine <=> O-Acetyl-L-serine. L-Serine + Acetyl-CoA <=> O-Acetyl-L-serine + CoA (R00586, EC 2.3.1.30). Catalysed by serine O-acetyltransferase: Metme_3106, Metme_3918.
Step 2: O-Acetyl-L-serine + Hydrogen sulfide <=> L-Cysteine. O-Acetyl-L-serine + Hydrogen sulfide <=> L-Cysteine + Acetate (R00897, EC 2.5.1.47). Catalysed by cysteine synthase: Metme_2788.

[Riboflavin biosynthesis, plants and bacteria, GTP => riboflavin/FMN/FAD (module M00125, partly present)]
Step 1: GTP <=> 2,5-Diamino-6-(5-phospho-D-ribosylamino)pyrimidin-4(3H)-one. GTP + 4 H2O <=> Formate + 2,5-Diamino-6-(5-phospho-D-ribosylamino)pyrimidin-4(3H)-one + 2 Orthophosphate (R00425, EC 3.5.4.25). Catalysed by GTP cyclohydrolase II: Metme_4518; 3,4-dihydroxy 2-butanone 4-phosphate synthase / GTP cyclohydrolase II: Metme_0621.
Step 2: 2,5-Diamino-6-(5-phospho-D-ribosylamino)pyrimidin-4(3H)-one <=> 5-Amino-6-(5'-phosphoribosylamino)uracil. 2,5-Diamino-6-(5-phospho-D-ribosylamino)pyrimidin-4(3H)-one + H2O <=> 5-Amino-6-(5'-phosphoribosylamino)uracil + Ammonia (R03459, EC 3.5.4.26). Catalysed by diaminohydroxyphosphoribosylaminopyrimidine deaminase / 5-amino-6-(5-phosphoribosylamino)uracil reductase: Metme_0619.
Step 3: 5-Amino-6-(5'-phosphoribosylamino)uracil <=> 5-Amino-6-(5'-phospho-D-ribitylamino)uracil. 5-Amino-6-(5'-phospho-D-ribitylamino)uracil + NADP+ <=> 5-Amino-6-(5'-phosphoribosylamino)uracil + NADPH + H+ (R03458, EC 1.1.1.193). Catalysed by diaminohydroxyphosphoribosylaminopyrimidine deaminase / 5-amino-6-(5-phosphoribosylamino)uracil reductase: Metme_0619.
Step 4: 5-Amino-6-(5'-phospho-D-ribitylamino)uracil <=> 5-Amino-6-(1-D-ribitylamino)uracil. Reaction R07280. No gene is listed for this step.
Step 5: New starting compound: D-Ribulose 5-phosphate <=> L-3,4-Dihydroxybutan-2-one 4-phosphate. D-Ribulose 5-phosphate <=> L-3,4-Dihydroxybutan-2-one 4-phosphate + Formate (R07281, EC 4.1.99.12). Catalysed by 3,4-dihydroxy 2-butanone 4-phosphate synthase / GTP cyclohydrolase II: Metme_0621.
Step 6: 5-Amino-6-(1-D-ribitylamino)uracil + L-3,4-Dihydroxybutan-2-one 4-phosphate <=> 6,7-Dimethyl-8-(D-ribityl)lumazine. 5-Amino-6-(1-D-ribitylamino)uracil + L-3,4-Dihydroxybutan-2-one 4-phosphate <=> 6,7-Dimethyl-8-(D-ribityl)lumazine + 2 H2O + Orthophosphate (R04457, EC 2.5.1.78). Catalysed by 6,7-dimethyl-8-ribityllumazine synthase: Metme_0622.
Step 7: 6,7-Dimethyl-8-(D-ribityl)lumazine <=> Riboflavin. 2 6,7-Dimethyl-8-(D-ribityl)lumazine <=> Riboflavin + 5-Amino-6-(1-D-ribitylamino)uracil (R00066, EC 2.5.1.9). Catalysed by riboflavin synthase: Metme_0620.
Step 8: Riboflavin <=> FMN. ATP + Riboflavin <=> ADP + FMN (R00549, EC 2.7.1.26). Catalysed by riboflavin kinase / FMN adenylyltransferase: Metme_0387.
Step 9: FMN <=> FAD. ATP + FMN <=> Diphosphate + FAD (R00161, EC 2.7.7.2). Catalysed by riboflavin kinase / FMN adenylyltransferase: Metme_0387.

[Ubiquinone biosynthesis, prokaryotes, chorismate (+ polyprenyl-PP) => ubiquinol (module M00117, partly present)]
Step 1: Chorismate <=> 4-Hydroxybenzoate. 4-Hydroxybenzoate + Pyruvate <=> Chorismate (R01302, EC 4.1.3.40). Catalysed by chorismate lyase: Metme_1572.
Step 2: 4-Hydroxybenzoate + all-trans-Polyprenyl diphosphate <=> 4-Hydroxy-3-polyprenylbenzoate. all-trans-Polyprenyl diphosphate + 4-Hydroxybenzoate <=> 4-Hydroxy-3-polyprenylbenzoate + Diphosphate (R05000, EC 2.5.1.39). Catalysed by 4-hydroxybenzoate polyprenyltransferase: Metme_0205.
Step 3: 4-Hydroxy-3-polyprenylbenzoate <=> 2-Polyprenylphenol. 2-Polyprenylphenol + CO2 <=> 4-Hydroxy-3-polyprenylbenzoate (R04985, EC 4.1.1.98). Catalysed by 4-hydroxy-3-polyprenylbenzoate decarboxylase: Metme_4119; flavin prenyltransferase: Metme_0741.
Step 4: 2-Polyprenylphenol <=> 2-Polyprenyl-6-hydroxyphenol. Reaction R08768. No gene is listed for this step.
Step 5: 2-Polyprenyl-6-hydroxyphenol <=> 2-Polyprenyl-6-methoxyphenol. 2-Polyprenyl-6-hydroxyphenol + S-Adenosyl-L-methionine <=> 2-Polyprenyl-6-methoxyphenol + S-Adenosyl-L-homocysteine (R08769, EC 2.1.1.222). Catalysed by 2-polyprenyl-6-hydroxyphenyl methylase / 3-demethylubiquinone-9 3-methyltransferase: Metme_2962.
Step 6: 2-Polyprenyl-6-methoxyphenol <=> 2-Methoxy-6-all-trans-polyprenyl-1,4-benzoquinol. 2-Polyprenyl-6-methoxyphenol + Oxygen <=> 2-Methoxy-6-all-trans-polyprenyl-1,4-benzoquinol + H2O (R12658, EC 1.14.13.-). Catalysed by 2-octaprenyl-6-methoxyphenol hydroxylase: Metme_0780.
Step 7: 2-Methoxy-6-all-trans-polyprenyl-1,4-benzoquinol <=> 5-Methoxy-2-methyl-3-(all-trans-polyprenyl)benzene-1,4-diol. S-Adenosyl-L-methionine + 2-Methoxy-6-all-trans-polyprenyl-1,4-benzoquinol <=> S-Adenosyl-L-homocysteine + 5-Methoxy-2-methyl-3-(all-trans-polyprenyl)benzene-1,4-diol (R09737, EC 2.1.1.201). Catalysed by demethylmenaquinone methyltransferase / 2-methoxy-6-polyprenyl-1,4-benzoquinol methylase: Metme_0893.
Step 8: 5-Methoxy-2-methyl-3-(all-trans-polyprenyl)benzene-1,4-diol <=> 3-Demethylubiquinol. 5-Methoxy-2-methyl-3-(all-trans-polyprenyl)benzene-1,4-diol + Reduced acceptor + Oxygen <=> 3-Demethylubiquinol + Acceptor + H2O (R12067, EC 1.14.99.60). Catalysed by 3-demethoxyubiquinol 3-hydroxylase: Metme_1631.
Step 9: 3-Demethylubiquinol <=> Ubiquinol. S-Adenosyl-L-methionine + 3-Demethylubiquinol <=> S-Adenosyl-L-homocysteine + Ubiquinol (R12657, EC 2.1.1.64). Catalysed by 2-polyprenyl-6-hydroxyphenyl methylase / 3-demethylubiquinone-9 3-methyltransferase: Metme_2962.

[C5 isoprenoid biosynthesis, non-mevalonate pathway (module M00096, partly present)]
Step 1: D-Glyceraldehyde 3-phosphate + Pyruvate <=> 1-Deoxy-D-xylulose 5-phosphate. Pyruvate + D-Glyceraldehyde 3-phosphate <=> 1-Deoxy-D-xylulose 5-phosphate + CO2 (R05636, EC 2.2.1.7). Catalysed by 1-deoxy-D-xylulose-5-phosphate synthase: Metme_3468, Metme_3479.
Step 2: 1-Deoxy-D-xylulose 5-phosphate <=> 2-C-Methyl-D-erythritol 4-phosphate. 2-C-Methyl-D-erythritol 4-phosphate + NADP+ <=> 1-Deoxy-D-xylulose 5-phosphate + NADPH + H+ (R05688, EC 1.1.1.267). Catalysed by 1-deoxy-D-xylulose-5-phosphate reductoisomerase: Metme_1640.
Step 3: 2-C-Methyl-D-erythritol 4-phosphate <=> 4-(Cytidine 5'-diphospho)-2-C-methyl-D-erythritol. 2-C-Methyl-D-erythritol 4-phosphate + CTP <=> 4-(Cytidine 5'-diphospho)-2-C-methyl-D-erythritol + Diphosphate (R05633, EC 2.7.7.60). Catalysed by 2-C-methyl-D-erythritol 4-phosphate cytidylyltransferase: Metme_3412.
Step 4: 4-(Cytidine 5'-diphospho)-2-C-methyl-D-erythritol <=> 2-Phospho-4-(cytidine 5'-diphospho)-2-C-methyl-D-erythritol. 4-(Cytidine 5'-diphospho)-2-C-methyl-D-erythritol + ATP <=> 2-Phospho-4-(cytidine 5'-diphospho)-2-C-methyl-D-erythritol + ADP (R05634, EC 2.7.1.148). Catalysed by 4-diphosphocytidyl-2-C-methyl-D-erythritol kinase: Metme_3834.
Step 5: 2-Phospho-4-(cytidine 5'-diphospho)-2-C-methyl-D-erythritol <=> 2-C-Methyl-D-erythritol 2,4-cyclodiphosphate. 2-Phospho-4-(cytidine 5'-diphospho)-2-C-methyl-D-erythritol <=> 2-C-Methyl-D-erythritol 2,4-cyclodiphosphate + CMP (R05637, EC 4.6.1.12). Catalysed by 2-C-methyl-D-erythritol 2,4-cyclodiphosphate synthase: Metme_3413.
Step 6: 2-C-Methyl-D-erythritol 2,4-cyclodiphosphate <=> 1-Hydroxy-2-methyl-2-butenyl 4-diphosphate. 2-C-Methyl-D-erythritol 2,4-cyclodiphosphate + 2 Reduced ferredoxin <=> 1-Hydroxy-2-methyl-2-butenyl 4-diphosphate + H2O + 2 Oxidized ferredoxin (R08689, EC 1.17.7.1). Catalysed by (E)-4-hydroxy-3-methylbut-2-enyl-diphosphate synthase: Metme_2632. Alternatively: 1-Hydroxy-2-methyl-2-butenyl 4-diphosphate + H2O + Oxidized flavodoxin <=> 2-C-Methyl-D-erythritol 2,4-cyclodiphosphate + Reduced flavodoxin (R10859, EC 1.17.7.3). Catalysed by (E)-4-hydroxy-3-methylbut-2-enyl-diphosphate synthase: Metme_2632.
Step 7: 1-Hydroxy-2-methyl-2-butenyl 4-diphosphate <=> Isopentenyl diphosphate. 1-Hydroxy-2-methyl-2-butenyl 4-diphosphate + 2 Reduced ferredoxin + 2 H+ <=> Isopentenyl diphosphate + 2 Oxidized ferredoxin + H2O (R05884, EC 1.17.7.4). Catalysed by 4-hydroxy-3-methylbut-2-en-1-yl diphosphate reductase: Metme_2653.
Step 8: Isopentenyl diphosphate <=> Dimethylallyl diphosphate. Reaction R01123. No gene is listed for this step.

[Lysine biosynthesis, DAP aminotransferase pathway, aspartate => lysine (module M00527, partly present)]
Step 1: L-Aspartate <=> 4-Phospho-L-aspartate. ATP + L-Aspartate <=> ADP + 4-Phospho-L-aspartate (R00480, EC 2.7.2.4). Catalysed by aspartate kinase: Metme_0764.
Step 2: 4-Phospho-L-aspartate <=> L-Aspartate 4-semialdehyde. L-Aspartate 4-semialdehyde + Orthophosphate + NADP+ <=> 4-Phospho-L-aspartate + NADPH + H+ (R02291, EC 1.2.1.11). Catalysed by aspartate-semialdehyde dehydrogenase: Metme_4023.
Step 3: L-Aspartate 4-semialdehyde <=> (2S,4S)-4-Hydroxy-2,3,4,5-tetrahydrodipicolinate. L-Aspartate 4-semialdehyde + Pyruvate <=> (2S,4S)-4-Hydroxy-2,3,4,5-tetrahydrodipicolinate + H2O (R10147, EC 4.3.3.7). Catalysed by 4-hydroxy-tetrahydrodipicolinate synthase: Metme_2832.
Step 4: (2S,4S)-4-Hydroxy-2,3,4,5-tetrahydrodipicolinate <=> 2,3,4,5-Tetrahydrodipicolinate. 2,3,4,5-Tetrahydrodipicolinate + NAD+ + H2O <=> (2S,4S)-4-Hydroxy-2,3,4,5-tetrahydrodipicolinate + NADH + H+ (R04198, EC 1.17.1.8). Catalysed by 4-hydroxy-tetrahydrodipicolinate reductase: Metme_3298. Alternatively: 2,3,4,5-Tetrahydrodipicolinate + NADP+ + H2O <=> (2S,4S)-4-Hydroxy-2,3,4,5-tetrahydrodipicolinate + NADPH + H+ (R04199, EC 1.17.1.8). Catalysed by 4-hydroxy-tetrahydrodipicolinate reductase: Metme_3298.
Step 5: 2,3,4,5-Tetrahydrodipicolinate <=> LL-2,6-Diaminoheptanedioate. Reaction R07613. No gene is listed for this step.
Step 6: LL-2,6-Diaminoheptanedioate <=> meso-2,6-Diaminoheptanedioate (R02735, EC 5.1.1.7). Catalysed by diaminopimelate epimerase: Metme_0368.
Step 7: meso-2,6-Diaminoheptanedioate <=> L-Lysine. meso-2,6-Diaminoheptanedioate <=> L-Lysine + CO2 (R00451, EC 4.1.1.20). Catalysed by diaminopimelate decarboxylase: Metme_0367, Metme_1219.

[Threonine biosynthesis, aspartate => homoserine => threonine (module M00018, partly present)]
Step 1: L-Aspartate <=> 4-Phospho-L-aspartate. Reaction R00480 (Metme_0764), as in step 1 of module M00527.
Step 2: 4-Phospho-L-aspartate <=> L-Aspartate 4-semialdehyde. Reaction R02291 (Metme_4023), as in step 2 of module M00527.
Step 3: L-Aspartate 4-semialdehyde <=> L-Homoserine. L-Homoserine + NAD+ <=> L-Aspartate 4-semialdehyde + NADH + H+ (R01773, EC 1.1.1.3). Catalysed by homoserine dehydrogenase: Metme_2838. Alternatively: L-Homoserine + NADP+ <=> L-Aspartate 4-semialdehyde + NADPH + H+ (R01775, EC 1.1.1.3). Catalysed by homoserine dehydrogenase: Metme_2838.
Step 4: L-Homoserine <=> O-Phospho-L-homoserine. Reaction R01771. No gene is listed for this step.
Step 5: O-Phospho-L-homoserine <=> L-Threonine. O-Phospho-L-homoserine + H2O <=> L-Threonine + Orthophosphate (R01466, EC 4.2.3.1). Catalysed by threonine synthase: Metme_2837.

[Trehalose biosynthesis, D-glucose-1P => trehalose (module M00565, partly present)]
Step 1: D-Glucose 1-phosphate <=> ADP-glucose. ATP + D-Glucose 1-phosphate <=> Diphosphate + ADP-glucose (R00948, EC 2.7.7.27). Catalysed by glucose-1-phosphate adenylyltransferase: Metme_1514.
Step 2: ADP-glucose <=> Amylose. ADP-glucose + Amylose <=> ADP + Amylose (R02421, EC 2.4.1.21). Catalysed by starch synthase: Metme_1512.
Step 3: Amylose <=> Starch (R02110, EC 2.4.1.18). Catalysed by 1,4-alpha-glucan branching enzyme: Metme_0873, Metme_1513, Metme_4409; 1,4-alpha-glucan branching enzyme: Metme_3546.
Step 4: Starch <=> Maltodextrin. Starch + n H2O <=> (n+1) Maltodextrin (R11261, EC 3.2.1.68). Catalysed by isoamylase: Metme_3548.
Step 5: Maltodextrin <=> 1-alpha-D-[(1->4)-alpha-D-Glucosyl](n-1)-alpha-D-glucopyranoside. Reaction R01824. No gene is listed for this step.
Step 6: 1-alpha-D-[(1->4)-alpha-D-Glucosyl](n-1)-alpha-D-glucopyranoside <=> alpha,alpha-Trehalose. 1-alpha-D-[(1->4)-alpha-D-Glucosyl](n-1)-alpha-D-glucopyranoside + H2O <=> alpha,alpha-Trehalose + Maltodextrin (R11256, EC 3.2.1.141). Catalysed by maltooligosyltrehalose trehalohydrolase: Metme_3733.

[Ornithine-ammonia cycle (module M00978, partly present)]
Step 1: Ammonia <=> L-Glutamine. ATP + L-Glutamate + Ammonia <=> ADP + Orthophosphate + L-Glutamine (R00253, EC 6.3.1.2). Catalysed by glutamine synthetase: Metme_1476, Metme_2934.
Step 2: L-Glutamine <=> Carbamoyl phosphate. 2 ATP + L-Glutamine + HCO3- + H2O <=> 2 ADP + Orthophosphate + L-Glutamate + Carbamoyl phosphate (R00575, EC 6.3.5.5). Catalysed by carbamoyl-phosphate synthase large subunit: Metme_3296; carbamoyl-phosphate synthase small subunit: Metme_3297.
Step 3: Carbamoyl phosphate <=> L-Citrulline. Carbamoyl phosphate + L-Ornithine <=> Orthophosphate + L-Citrulline (R01398, EC 2.1.3.3). Catalysed by ornithine carbamoyltransferase: Metme_2557.
Step 4: L-Citrulline <=> N-(L-Arginino)succinate. ATP + L-Citrulline + L-Aspartate <=> AMP + Diphosphate + N-(L-Arginino)succinate (R01954, EC 6.3.4.5). Catalysed by argininosuccinate synthase: Metme_3720.
Step 5: N-(L-Arginino)succinate <=> L-Arginine. N-(L-Arginino)succinate <=> Fumarate + L-Arginine (R01086, EC 4.3.2.1). Catalysed by argininosuccinate lyase: Metme_3711.
Step 6: L-Arginine <=> CO2 + Ammonia. Reaction R13308. No gene is listed for this step.

[Glyoxylate cycle (module M00012, partly present)]
Step 1: Acetyl-CoA + Oxaloacetate <=> Citrate. Citrate + CoA <=> Acetyl-CoA + H2O + Oxaloacetate (R00351, EC 2.3.3.1). Catalysed by citrate synthase: Metme_0307, Metme_2137.
Step 2: Citrate <=> cis-Aconitate. Citrate <=> cis-Aconitate + H2O (R01325, EC 4.2.1.3). Catalysed by aconitate hydratase 2 / 2-methylisocitrate dehydratase: Metme_2548.
Step 3: cis-Aconitate <=> Isocitrate. Isocitrate <=> cis-Aconitate + H2O (R01900, EC 4.2.1.3). Catalysed by aconitate hydratase 2 / 2-methylisocitrate dehydratase: Metme_2548.
Step 4: Isocitrate <=> Glyoxylate. Reaction R00479. No gene is listed for this step.
Step 5: Acetyl-CoA + Glyoxylate => (S)-Malate. Reaction R00472 or R00473 then R10612. No gene is listed for this step.
Step 6: (S)-Malate <=> Oxaloacetate. (S)-Malate + NAD+ <=> Oxaloacetate + NADH + H+ (R00342, EC 1.1.1.37). Catalysed by malate dehydrogenase: Metme_2714.

[C10-C20 isoprenoid biosynthesis, bacteria (module M00364, partly present)]
Step 1: Dimethylallyl diphosphate + Isopentenyl diphosphate <=> Geranyl diphosphate. Dimethylallyl diphosphate + Isopentenyl diphosphate <=> Diphosphate + Geranyl diphosphate (R01658, EC 2.5.1.1). Catalysed by geranylgeranyl diphosphate synthase, type II: Metme_3467.
Step 2: Geranyl diphosphate + Isopentenyl diphosphate <=> trans,trans-Farnesyl diphosphate. Geranyl diphosphate + Isopentenyl diphosphate <=> Diphosphate + trans,trans-Farnesyl diphosphate (R02003, EC 2.5.1.10). Catalysed by geranylgeranyl diphosphate synthase, type II: Metme_3467.
Step 3: trans,trans-Farnesyl diphosphate + Isopentenyl diphosphate <=> Geranylgeranyl diphosphate. trans,trans-Farnesyl diphosphate + Isopentenyl diphosphate <=> Diphosphate + Geranylgeranyl diphosphate (R02061, EC 2.5.1.29). Catalysed by geranylgeranyl diphosphate synthase, type II: Metme_3467.

[Further reactions]
* trans,trans-Farnesyl diphosphate <=> Presqualene diphosphate. 2 trans,trans-Farnesyl diphosphate <=> Diphosphate + Presqualene diphosphate (R00702, EC 2.5.1.96). Catalysed by 4,4'-diapophytoene synthase: Metme_3473.
* trans-Anhydromevalonate 5-phosphate <=> Isopentenyl phosphate. trans-Anhydromevalonate 5-phosphate <=> Isopentenyl phosphate + CO2 (R12895, EC 4.1.1.126). Catalysed by flavin prenyltransferase: Metme_0741.
* 2-Phosphoglycolate <=> Glycolate. 2-Phosphoglycolate + H2O <=> Glycolate + Orthophosphate (R01334, EC 3.1.3.18). Catalysed by phosphoglycolate phosphatase: Metme_3203.
* Glycolate + Oxygen <=> Glyoxylate + Hydrogen peroxide (R00475, EC 1.1.3.15). Catalysed by glycolate dehydrogenase iron-sulfur subunit: Metme_3091.
* Glyoxylate + L-Glutamate <=> 2-Oxoglutarate + Glycine. Glycine + 2-Oxoglutarate <=> Glyoxylate + L-Glutamate (R00372, EC 2.6.1.44). Catalysed by alanine-glyoxylate transaminase / serine-glyoxylate transaminase / serine-pyruvate transaminase: Metme_2697.
* Glycine <=> L-Serine. 5,10-Methylenetetrahydrofolate + Glycine + H2O <=> Tetrahydrofolate + L-Serine (R00945, EC 2.1.2.1). Catalysed by glycine hydroxymethyltransferase: Metme_2717.
* L-Serine + Glyoxylate <=> Hydroxypyruvate + Glycine (R00588, EC 2.6.1.45). Catalysed by alanine-glyoxylate transaminase / serine-glyoxylate transaminase / serine-pyruvate transaminase: Metme_2697.
* Glycine <=> Ammonia. Glycine + Tetrahydrofolate + NAD+ <=> 5,10-Methylenetetrahydrofolate + Ammonia + CO2 + NADH + H+ (R01221, EC 1.4.1.27). Catalysed by glycine cleavage system P protein (glycine dehydrogenase): Metme_2180; dihydrolipoyl dehydrogenase: Metme_4454; glycine cleavage system T protein (aminomethyltransferase): Metme_2179; glycine cleavage system H protein: Metme_1837.
* Demethylmenaquinol <=> Menaquinol. Demethylmenaquinol + S-Adenosyl-L-methionine <=> Menaquinol + S-Adenosyl-L-homocysteine (R09736, EC 2.1.1.163). Catalysed by demethylmenaquinone methyltransferase / 2-methoxy-6-polyprenyl-1,4-benzoquinol methylase: Metme_0893.
* D-Fructose 6-phosphate <=> D-Mannose 6-phosphate. D-Mannose 6-phosphate <=> D-Fructose 6-phosphate (R00772, EC 5.3.1.8). Catalysed by mannose-1-phosphate guanylyltransferase / mannose-6-phosphate isomerase: Metme_1222.
* D-Mannose 6-phosphate <=> D-Mannose 1-phosphate (R01818, EC 5.4.2.8). Catalysed by phosphomannomutase: Metme_3866; phosphomannomutase / phosphoglucomutase: Metme_3325.
* D-Mannose 1-phosphate <=> GDP-mannose. GTP + D-Mannose 1-phosphate <=> Diphosphate + GDP-mannose (R00885, EC 2.7.7.13). Catalysed by mannose-1-phosphate guanylyltransferase / mannose-6-phosphate isomerase: Metme_1222.
* Tetracycline <=> Chlortetracycline. Tetracycline + FADH2 + Cl- + Oxygen + H+ <=> Chlortetracycline + FAD + 2 H2O (R11478, EC 1.14.19.49). Catalysed by tetracycline 7-halogenase / FADH2 O2-dependent halogenase: Metme_1103.
* Anthraniloyl-CoA <=> 2-Methylquinolin-4-ol. Anthraniloyl-CoA + 2 Malonyl-CoA <=> 2-Methylquinolin-4-ol + 3 CO2 + 3 CoA (R12049, EC 2.3.1.-). Catalysed by acyl carrier protein: Metme_0340, Metme_1213, Metme_3491, Metme_4181, Metme_4182.
* Indoleglycerol phosphate <=> Indole. Indoleglycerol phosphate <=> Indole + D-Glyceraldehyde 3-phosphate (R02340, EC 4.2.1.20). Catalysed by tryptophan synthase alpha chain: Metme_0606; tryptophan synthase beta chain: Metme_0605.
* L-Methionine <=> S-Adenosyl-L-methionine. Orthophosphate + Diphosphate + S-Adenosyl-L-methionine <=> ATP + L-Methionine + H2O (R00177, EC 2.5.1.6). Catalysed by S-adenosylmethionine synthetase: Metme_0758.
* L-4-Hydroxyphenylglycine + L-Arginine + L-Serine <=> Nocardicin G. 5 ATP + 3 L-4-Hydroxyphenylglycine + L-Arginine + L-Serine + H2O <=> 5 AMP + 5 Diphosphate + Nocardicin G + L-4-Hydroxyphenylglycyl-L-arginine (R10880). Catalysed by MbtH protein: Metme_3533.
* 2-[(2-Aminoethylcarbamoyl)methyl]-2-hydroxybutanedioate <=> 2-[(L-Alanin-3-ylcarbamoyl)methyl]-3-(2-aminoethylcarbamoyl)-2-hydroxypropanoate. ATP + 2-[(2-Aminoethylcarbamoyl)methyl]-2-hydroxybutanedioate + L-2,3-Diaminopropanoate <=> AMP + Diphosphate + 2-[(L-Alanin-3-ylcarbamoyl)methyl]-3-(2-aminoethylcarbamoyl)-2-hydroxypropanoate (R12311, EC 6.3.2.55). Catalysed by 2-[(L-alanin-3-ylcarbamoyl)methyl]-3-(2-aminoethylcarbamoyl)-2-hydroxypropanoate/diaminobutyryl-citryl-ethanolamine synthase: Metme_3393.
* Monodechloroaminopyrrolnitrin <=> Aminopyrrolnitrin. Monodechloroaminopyrrolnitrin + FADH2 + Cl- + Oxygen + H+ <=> Aminopyrrolnitrin + FAD + 2 H2O (R11106, EC 1.14.19.-). Catalysed by tetracycline 7-halogenase / FADH2 O2-dependent halogenase: Metme_1103.
* Chorismate <=> Prephenate (R01715, EC 5.4.99.5). Catalysed by chorismate mutase / prephenate dehydratase: Metme_1878.
* Prephenate <=> Phenylpyruvate. Prephenate <=> Phenylpyruvate + H2O + CO2 (R01373, EC 4.2.1.51). Catalysed by chorismate mutase / prephenate dehydratase: Metme_1878.
